bin3.fa_assembly.RAST.mdl (vicru93/Community-scale-metabolic-modelling-in-AD): Alternate Carbon Metabolism
Organism: an organism or community that the file does not name
4 reactions and 11 genes.
The model file names no subsystems; reactions are grouped by the subsystem or pathway that their identifiers have in BiGG, VMH, KEGG or MetaCyc, so a group may be only a fragment of its pathway.

reaction | equation | compartment | EC | gene rule | PMID
ATP:D-fructose 6-phosphotransferase | ATP + D-Fructose => ADP + H+ + D-fructose-6-phosphate | cytosol | 2.7.1.1, 2.7.1.4 | bin3.fa_assembly.RAST.CDS.1574_mRNA and bin3.fa_assembly.RAST.CDS.1574 | -
D-mannose-6-phosphate aldose-ketose-isomerase | D-mannose-6-phosphate <=> D-fructose-6-phosphate | cytosol | 5.3.1.8 | bin3.fa_assembly.RAST.CDS.1284 and bin3.fa_assembly.RAST.CDS.2154 and bin3.fa_assembly.RAST.CDS.1007_mRNA and bin3.fa_assembly.RAST.CDS.2379 and bin3.fa_assembly.RAST.CDS.1284_mRNA and bin3.fa_assembly.RAST.CDS.2154_mRNA and bin3.fa_assembly.RAST.CDS.1007 | -
Maltodextrin phosphorylase (maltohexaose) | Phosphate + Maltohexaose <=> Glucose-1-phosphate + Maltopentaose | cytosol | - | bin3.fa_assembly.RAST.CDS.3285_mRNA and bin3.fa_assembly.RAST.CDS.3285 | -
Maltodextrin phosphorylase (maltopentaose) | Phosphate + Maltopentaose <=> Glucose-1-phosphate + Maltotetraose | cytosol | - | bin3.fa_assembly.RAST.CDS.3285_mRNA and bin3.fa_assembly.RAST.CDS.3285 | -

Genes: bin3.fa_assembly.RAST.CDS.3285_mRNA, bin3.fa_assembly.RAST.CDS.3285, bin3.fa_assembly.RAST.CDS.1574_mRNA, bin3.fa_assembly.RAST.CDS.1574, bin3.fa_assembly.RAST.CDS.1284, bin3.fa_assembly.RAST.CDS.2154, bin3.fa_assembly.RAST.CDS.1007_mRNA, bin3.fa_assembly.RAST.CDS.2379, bin3.fa_assembly.RAST.CDS.1284_mRNA, bin3.fa_assembly.RAST.CDS.2154_mRNA, bin3.fa_assembly.RAST.CDS.1007